ecMouseGEM (ecModels, model): Beta-alanine metabolism
Organism: an organism that the file does not name
47 reactions and 21 genes.

1. (No1) (MA-R04078No1)
   H2O + O2 + spermine + 5.787e-05 prot_Q99K82 → 3-amino-propanal + H2O2 + spermidine  (cytosol)
   Genes: Smox

2. (arm) (arm_MA-R04079)
   3-amino-propanal + H2O + NADP+ → pmet_MA-R04079  (cytosol)
   Genes: Aldh1b1 or Aldh2 or Aldh3a2 or Aldh7a1 or Aldh9a1

3. (No1) (MA-R04079No1)
   4.1152e-06 prot_Q9CZS1 + pmet_MA-R04079 → beta-alanine + 2 H+ + NADPH  (cytosol)
   Genes: Aldh1b1

4. (No1) (MA-R04425No1)
   ATP + beta-alanine + histidine + 3.3875e-05 prot_Q6ZPS2 → AMP + carnosine + H+ + PPi  (cytosol)
   Genes: Carns1

5. (arm) (arm_MA-R04427)
   carnosine + H2O → pmet_MA-R04427  (cytosol)
   Genes: Cndp1 or Cndp2

6. (No1) (MA-R04427No1)
   2.0129e-06 prot_Q8BUG2 + pmet_MA-R04427 → beta-alanine + histidine  (cytosol)
   Genes: Cndp1

7. (No2) (MA-R04427No2)
   8.3417e-09 prot_Q9D1A2 + pmet_MA-R04427 → beta-alanine + histidine  (cytosol)
   Genes: Cndp2

8. (No2) (MA-R04079No2)
   4.1152e-06 prot_P47738 + pmet_MA-R04079 → beta-alanine + 2 H+ + NADPH  (cytosol)
   Genes: Aldh2

9. (No3) (MA-R04079No3)
   4.1152e-06 prot_P47740 + pmet_MA-R04079 → beta-alanine + 2 H+ + NADPH  (cytosol)
   Genes: Aldh3a2

10. (No4) (MA-R04079No4)
   4.1152e-06 prot_Q9DBF1 + pmet_MA-R04079 → beta-alanine + 2 H+ + NADPH  (cytosol)
   Genes: Aldh7a1

11. (No5) (MA-R04079No5)
   4.1152e-06 prot_Q9JLJ2 + pmet_MA-R04079 → beta-alanine + 2 H+ + NADPH  (cytosol)
   Genes: Aldh9a1

12. (arm) (arm_MA-R07993)
   3-amino-propanal + H2O + NAD+ → pmet_MA-R07993  (cytosol)
   Genes: Aldh1b1 or Aldh2 or Aldh3a2 or Aldh7a1 or Aldh9a1

13. (No1) (MA-R07993No1)
   7.9365e-05 prot_Q9CZS1 + pmet_MA-R07993 → beta-alanine + 2 H+ + NADH  (cytosol)
   Genes: Aldh1b1

14. (No2) (MA-R07993No2)
   7.9365e-05 prot_P47738 + pmet_MA-R07993 → beta-alanine + 2 H+ + NADH  (cytosol)
   Genes: Aldh2

15. (No3) (MA-R07993No3)
   7.9365e-05 prot_P47740 + pmet_MA-R07993 → beta-alanine + 2 H+ + NADH  (cytosol)
   Genes: Aldh3a2

16. (No4) (MA-R07993No4)
   7.9365e-05 prot_Q9DBF1 + pmet_MA-R07993 → beta-alanine + 2 H+ + NADH  (cytosol)
   Genes: Aldh7a1

17. (No5) (MA-R07993No5)
   7.9365e-05 prot_Q9JLJ2 + pmet_MA-R07993 → beta-alanine + 2 H+ + NADH  (cytosol)
   Genes: Aldh9a1

18. MA-R07991
   H2O + O2 + spermidine → 1,3-diaminopropane + 4-aminobutanal + H2O2  (cytosol)

19. (arm) (arm_MA-R07992)
   1,3-diaminopropane + H2O + O2 → pmet_MA-R07992  (cytosol)
   Genes: Aoc1 or Aoc2 or Aoc3

20. (No1) (MA-R07992No1)
   6.9444e-05 prot_Q8JZQ5 + pmet_MA-R07992 → 3-amino-propanal + H+ + H2O2 + NH3  (cytosol)
   Genes: Aoc1

21. (No2) (MA-R07992No2)
   1.4775e-06 prot_Q812C9 + pmet_MA-R07992 → 3-amino-propanal + H+ + H2O2 + NH3  (cytosol)
   Genes: Aoc2

22. (No3) (MA-R07992No3)
   1.4775e-06 prot_O70423 + pmet_MA-R07992 → 3-amino-propanal + H+ + H2O2 + NH3  (cytosol)
   Genes: Aoc3

23. 1, 3-Diaminopropane:Oxygen Oxidoreductase (Deaminating) (arm) (arm_MA-R00039)
   1,3-diaminopropane + H2O + O2 → pmet_MA-R00039  (cytosol)
   Genes: Aoc1 or Aoc2 or Aoc3

24. 1, 3-Diaminopropane:Oxygen Oxidoreductase (Deaminating) (No1) (MA-R00039No1)
   6.9444e-05 prot_Q8JZQ5 + pmet_MA-R00039 → 3-amino-propanal + H2O2 + NH4+  (cytosol)
   Genes: Aoc1

25. 1, 3-Diaminopropane:Oxygen Oxidoreductase (Deaminating) (No2) (MA-R00039No2)
   1.4775e-06 prot_Q812C9 + pmet_MA-R00039 → 3-amino-propanal + H2O2 + NH4+  (cytosol)
   Genes: Aoc2

26. 1, 3-Diaminopropane:Oxygen Oxidoreductase (Deaminating) (No3) (MA-R00039No3)
   1.4775e-06 prot_O70423 + pmet_MA-R00039 → 3-amino-propanal + H2O2 + NH4+  (cytosol)
   Genes: Aoc3

27. (No1) (MA-R04689No1)
   4-aminobutanal + H2O + NAD+ + 7.9365e-05 prot_Q9JLJ2 → 4-aminobutyrate + 2 H+ + NADH  (cytosol)
   Genes: Aldh9a1

28. (arm) (arm_MA-R04174)
   aspartate + H+ → pmet_MA-R04174  (cytosol)
   Genes: Gad1 or Gad2

29. (No1) (MA-R04174No1)
   3.6075e-05 prot_P48318 + pmet_MA-R04174 → beta-alanine + CO2  (cytosol)
   Genes: Gad1

30. (No2) (MA-R04174No2)
   3.6075e-05 prot_P48320 + pmet_MA-R04174 → beta-alanine + CO2  (cytosol)
   Genes: Gad2

31. (No1) (MA-R04347No1)
   3-ureidopropionate + H+ + H2O + 0.00046296 prot_Q8VC97 → beta-alanine + CO2 + NH3  (cytosol)
   Genes: Upb1

32. (arm) (arm_MA-R04688)
   4-aminobutanal + H2O + NAD+ → pmet_MA-R04688  (mitochondria)
   Genes: Aldh1b1 or Aldh2 or Aldh3a2 or Aldh7a1 or Aldh9a1

33. (No1) (MA-R04688No1)
   7.9365e-05 prot_Q9CZS1 [cytosol] + pmet_MA-R04688 [mitochondria] → 4-aminobutyrate [mitochondria] + 2 H+ [mitochondria] + NADH [mitochondria]
   Genes: Aldh1b1

34. (No2) (MA-R04688No2)
   7.9365e-05 prot_P47738 [cytosol] + pmet_MA-R04688 [mitochondria] → 4-aminobutyrate [mitochondria] + 2 H+ [mitochondria] + NADH [mitochondria]
   Genes: Aldh2

35. (No3) (MA-R04688No3)
   7.9365e-05 prot_P47740 [cytosol] + pmet_MA-R04688 [mitochondria] → 4-aminobutyrate [mitochondria] + 2 H+ [mitochondria] + NADH [mitochondria]
   Genes: Aldh3a2

36. (No4) (MA-R04688No4)
   7.9365e-05 prot_Q9DBF1 [cytosol] + pmet_MA-R04688 [mitochondria] → 4-aminobutyrate [mitochondria] + 2 H+ [mitochondria] + NADH [mitochondria]
   Genes: Aldh7a1

37. (No5) (MA-R04688No5)
   7.9365e-05 prot_Q9JLJ2 [cytosol] + pmet_MA-R04688 [mitochondria] → 4-aminobutyrate [mitochondria] + 2 H+ [mitochondria] + NADH [mitochondria]
   Genes: Aldh9a1

38. 3-Hydroxyisobutyryl-Coenzyme A Hydrolase (No1) (MA-R00043No1)
   H2O + 3-hydroxypropionyl-CoA + 1.0443e-06 prot_Q8QZS1 → CoA + H+ + hydracrylate  (cytosol)
   Genes: Hibch

39. Beta-Aminopropion Aldehyde:NAD+ Oxidoreductase, Mitochondrial (arm) (arm_MA-R00088)
   H2O + NAD+ + 3-amino-propanal → pmet_MA-R00088  (mitochondria)
   Genes: Aldh1b1 or Aldh2 or Aldh4a1

40. Beta-Aminopropion Aldehyde:NAD+ Oxidoreductase, Mitochondrial (No1) (MA-R00088No1)
   7.9365e-05 prot_Q9CZS1 [cytosol] + pmet_MA-R00088 [mitochondria] → beta-alanine [mitochondria] + 2 H+ [mitochondria] + NADH [mitochondria]
   Genes: Aldh1b1

41. (reversible) (No1) (MA-R04330_REVNo1)
   AKG [mitochondria] + beta-alanine [mitochondria] + 2.1044e-05 prot_P61922 [cytosol] → 3-oxopropanoate [mitochondria] + glutamate [mitochondria]
   Genes: Abat

42. (No1) (MA-R04330No1)
   3-oxopropanoate [mitochondria] + glutamate [mitochondria] + 2.1044e-05 prot_P61922 [cytosol] → AKG [mitochondria] + beta-alanine [mitochondria]
   Genes: Abat

43. Beta-Aminopropion Aldehyde:NAD+ Oxidoreductase, Mitochondrial (No2) (MA-R00088No2)
   7.9365e-05 prot_P47738 [cytosol] + pmet_MA-R00088 [mitochondria] → beta-alanine [mitochondria] + 2 H+ [mitochondria] + NADH [mitochondria]
   Genes: Aldh2

44. Beta-Aminopropion Aldehyde:NAD+ Oxidoreductase, Mitochondrial (No3) (MA-R00088No3)
   1.4775e-05 prot_Q8CHT0 [cytosol] + pmet_MA-R00088 [mitochondria] → beta-alanine [mitochondria] + 2 H+ [mitochondria] + NADH [mitochondria]
   Genes: Aldh4a1

45. Propenoyl Coenzyme A Hydrolase, Peroxisomal (No1) (MA-R01655No1)
   H2O [peroxisome] + acrylyl-CoA [peroxisome] + 4.9017e-08 prot_Q9DBM2 [cytosol] → 3-hydroxypropionyl-CoA [peroxisome]
   Genes: Ehhadh

46. (No1) (MA-R04735No1)
   acrylyl-CoA [mitochondria] + H2O [mitochondria] + 4.9017e-08 prot_Q8BH95 [cytosol] + 4.9017e-08 prot_Q8BMS1 [cytosol] + 4.9017e-08 prot_Q9DBM2 [cytosol] → 3-hydroxypropionyl-CoA [mitochondria]
   Genes: Echs1 and Ehhadh and Hadha

47. (reversible) (No1) (MA-R04735_REVNo1)
   3-hydroxypropionyl-CoA [mitochondria] + 4.9017e-08 prot_Q8BH95 [cytosol] + 4.9017e-08 prot_Q8BMS1 [cytosol] + 4.9017e-08 prot_Q9DBM2 [cytosol] → acrylyl-CoA [mitochondria] + H2O [mitochondria]
   Genes: Echs1 and Ehhadh and Hadha

Genes: Smox, Aldh1b1, Aldh2, Aldh3a2, Aldh7a1, Aldh9a1, Gad1, Gad2, Abat, Upb1, Carns1, Cndp1, Cndp2, Echs1, Ehhadh, Hadha, Aoc1, Aoc2, Aoc3, Hibch, Aldh4a1